A KEGG organism pathway
Organism: Xanthomonas citri pv. citri MN10 (Prokaryotes > Bacteria > other Gammaproteobacteria > Xanthomonas) (part 2 of 2)
The steps and any description are KEGG's general ones. This genome's genes are matched to them by orthology.

## Further reactions
  L-Serine <=> 5,10-Methylenetetrahydromethanopterin. L-Serine + 5,6,7,8-Tetrahydromethanopterin <=> 5,10-Methylenetetrahydromethanopterin + Glycine + H2O (R09099, EC 2.1.2.1). Catalysed by glycine hydroxymethyltransferase: J162_00862.
  2-Phospho-D-glycerate <=> 3-Phospho-D-glycerate (R01518, EC 5.4.2.11). Catalysed by 2,3-bisphosphoglycerate-dependent phosphoglycerate mutase: J162_03043.
  alpha-D-Glucose 6-phosphate <=> beta-D-Fructose 6-phosphate (R02740, EC 5.3.1.9). Catalysed by glucose-6-phosphate isomerase: J162_01933.
  Homogentisate <=> 4-Maleylacetoacetate. Homogentisate + Oxygen <=> 4-Maleylacetoacetate (R02519, EC 1.13.11.5). Catalysed by homogentisate 1,2-dioxygenase: J162_00573.
  4-Maleylacetoacetate <=> 4-Fumarylacetoacetate (R03181, EC 5.2.1.2). Catalysed by maleylacetoacetate isomerase: J162_03771.
  3-Fumarylpyruvate <=> Fumarate + Pyruvate. 3-Fumarylpyruvate + H2O <=> Fumarate + Pyruvate (R01085, EC 3.7.1.20). Catalysed by fumarylpyruvate hydrolase: J162_03470.
  3,4-Dihydroxybenzoate <=> 3-Carboxy-cis,cis-muconate. 3,4-Dihydroxybenzoate + Oxygen <=> 3-Carboxy-cis,cis-muconate (R01631, EC 1.13.11.3). Catalysed by protocatechuate 3,4-dioxygenase, alpha subunit: J162_00486; protocatechuate 3,4-dioxygenase, beta subunit: J162_00485.
  4-Hydroxybenzoate <=> 3,4-Dihydroxybenzoate. 4-Hydroxybenzoate + Oxygen + NADPH + H+ <=> 3,4-Dihydroxybenzoate + NADP+ + H2O (R01298, EC 1.14.13.2). Catalysed by p-hydroxybenzoate 3-monooxygenase: J162_00473.
  Formaldehyde <=> S-(Hydroxymethyl)glutathione. Glutathione + Formaldehyde <=> S-(Hydroxymethyl)glutathione (R06982, EC 4.4.1.22). Catalysed by S-(hydroxymethyl)glutathione synthase: J162_00854.
  S-(Hydroxymethyl)glutathione <=> S-Formylglutathione. S-(Hydroxymethyl)glutathione + NAD+ <=> S-Formylglutathione + NADH + H+ (R06983, EC 1.1.1.284). Catalysed by S-(hydroxymethyl)glutathione dehydrogenase / alcohol dehydrogenase: J162_00769, J162_00853.
  S-Formylglutathione <=> Formate. S-Formylglutathione + H2O <=> Formate + Glutathione (R00527, EC 3.1.2.12). Catalysed by S-formylglutathione hydrolase: J162_00855.
  3-Hydroxybenzaldehyde <=> 3-Hydroxybenzoate. 3-Hydroxybenzaldehyde + NAD+ + H2O <=> 3-Hydroxybenzoate + NADH + H+ (R07667, EC 1.2.1.28). Catalysed by benzaldehyde dehydrogenase (NAD): J162_00471.
  4-Hydroxybenzaldehyde <=> 4-Hydroxybenzoate. 4-Hydroxybenzaldehyde + NAD+ + H2O <=> 4-Hydroxybenzoate + NADH + H+ (R01293, EC 1.2.1.28). Catalysed by benzaldehyde dehydrogenase (NAD): J162_00471.
  D-Gluconic acid <=> 6-Phospho-D-gluconate. ATP + D-Gluconic acid <=> ADP + 6-Phospho-D-gluconate (R01737, EC 2.7.1.12). Catalysed by gluconokinase: J162_04335.
  D-Gluconic acid <=> 2-Keto-D-gluconic acid. D-Gluconic acid + NADP+ <=> 2-Keto-D-gluconic acid + NADPH + H+ (R01739, EC 1.1.1.215). Catalysed by glyoxylate/hydroxypyruvate/2-ketogluconate reductase: J162_02892.
  2-Dehydro-3-deoxy-D-gluconate <=> (4S)-4,6-Dihydroxy-2,5-dioxohexanoate. 2-Dehydro-3-deoxy-D-gluconate + NAD+ <=> (4S)-4,6-Dihydroxy-2,5-dioxohexanoate + NADH + H+ (R01542, EC 1.1.1.127). Catalysed by 2-dehydro-3-deoxy-D-gluconate 5-dehydrogenase: J162_00282.
  L-Aspartate 4-semialdehyde <=> (2S,4S)-4-Hydroxy-2,3,4,5-tetrahydrodipicolinate. L-Aspartate 4-semialdehyde + Pyruvate <=> (2S,4S)-4-Hydroxy-2,3,4,5-tetrahydrodipicolinate + H2O (R10147, EC 4.3.3.7). Catalysed by 4-hydroxy-tetrahydrodipicolinate synthase: J162_01902.
  3-Hydroxypimeloyl-CoA <=> 3-Oxopimeloyl-CoA. 3-Hydroxypimeloyl-CoA + NAD+ <=> 3-Oxopimeloyl-CoA + NADH + H+ (R05305, EC 1.1.1.35). Catalysed by 3-hydroxyacyl-CoA dehydrogenase / enoyl-CoA hydratase / 3-hydroxybutyryl-CoA epimerase: J162_01458; 3-hydroxyacyl-CoA dehydrogenase: J162_02162.
  3-Oxopimeloyl-CoA <=> Glutaryl-CoA. 3-Oxopimeloyl-CoA + CoA <=> Glutaryl-CoA + Acetyl-CoA (R05586, EC 2.3.1.16). Catalysed by acetyl-CoA acyltransferase: J162_02161.
  Xanthine <=> Urate. Xanthine + NAD+ + H2O <=> Urate + NADH + H+ (R02103, EC 1.17.1.4). Catalysed by xanthine dehydrogenase YagR molybdenum-binding subunit: J162_01320, J162_03063; xanthine dehydrogenase YagS FAD-binding subunit: J162_01321, J162_03064; xanthine dehydrogenase YagT iron-sulfur-binding subunit: J162_01322, J162_03065.
  5-Hydroxyisourate <=> 5-Hydroxy-2-oxo-4-ureido-2,5-dihydro-1H-imidazole-5-carboxylate. 5-Hydroxyisourate + H2O <=> 5-Hydroxy-2-oxo-4-ureido-2,5-dihydro-1H-imidazole-5-carboxylate (R06601, EC 3.5.2.17). Catalysed by 5-hydroxyisourate hydrolase: J162_00410.
  (S)-Allantoin <=> Allantoate. (S)-Allantoin + H2O <=> Allantoate (R02425, EC 3.5.2.5). Catalysed by allantoinase: J162_00414.
  Ammonia <=> L-Glutamine. ATP + L-Glutamate + Ammonia <=> ADP + Orthophosphate + L-Glutamine (R00253, EC 6.3.1.2). Catalysed by glutamine synthetase: J162_00318, J162_02643, J162_02645.
  Allantoate <=> (S)-Ureidoglycine. Allantoate + H2O <=> (S)-Ureidoglycine + Ammonia + CO2 (R02423, EC 3.5.3.9). Catalysed by allantoate deiminase: J162_00416.
  Urate <=> 5-Hydroxyisourate. Urate + NADH + H+ + Oxygen <=> 5-Hydroxyisourate + NAD+ + H2O (R09514, EC 1.14.13.113). Catalysed by FAD-dependent urate hydroxylase: J162_00411.
  Acrylic acid <=> Propenoyl-CoA. Acetyl-CoA + Acrylic acid <=> Acetate + Propenoyl-CoA (R05509, EC 2.8.3.12). Catalysed by glutaconate CoA-transferase, subunit A: J162_00482; glutaconate CoA-transferase, subunit B: J162_00483.
  Acrylic acid <=> Acrylamide. Acrylic acid + Ammonia <=> Acrylamide + H2O (R05551, EC 3.5.1.4). Catalysed by amidase: J162_01125.
  3'-Phosphoadenylyl sulfate <=> Adenylyl sulfate. 3'-Phosphoadenylyl sulfate + H2O <=> Adenylyl sulfate + Orthophosphate (R00508, EC 3.1.3.7). Catalysed by 3'(2'), 5'-bisphosphate nucleotidase: J162_03231.
  O-Succinyl-L-homoserine + Hydrogen sulfide <=> L-Homocysteine + Succinate (R01288, EC 2.5.1.48). Catalysed by cystathionine gamma-synthase: J162_03204.
  Thiosulfate <=> Sulfite. Thiosulfate + Cyanide ion <=> Sulfite + Thiocyanate (R01931, EC 2.8.1.1). Catalysed by thiosulfate/3-mercaptopyruvate sulfurtransferase: J162_01735.
  Parapyruvate <=> Pyruvate. Parapyruvate <=> 2 Pyruvate (R00008, EC 4.1.3.17). Catalysed by 4-hydroxy-4-methyl-2-oxoglutarate aldolase: J162_04288.
  D-Glucose 1-phosphate <=> UDP-glucose. UTP + D-Glucose 1-phosphate <=> Diphosphate + UDP-glucose (R00289, EC 2.7.7.9). Catalysed by UTP--glucose-1-phosphate uridylyltransferase: J162_02453.
  UDP-glucose <=> UDP-glucuronate. UDP-glucose + H2O + 2 NAD+ <=> UDP-glucuronate + 2 NADH + 2 H+ (R00286, EC 1.1.1.22). Catalysed by UDPglucose 6-dehydrogenase: J162_01700, J162_03743.
  4-Carboxy-4-hydroxy-2-oxoadipate <=> Pyruvate + Oxaloacetate. 4-Carboxy-4-hydroxy-2-oxoadipate <=> Oxaloacetate + Pyruvate (R00350, EC 4.1.3.17). Catalysed by 4-hydroxy-4-methyl-2-oxoglutarate aldolase: J162_04288.
  Ethanol <=> Acetaldehyde. Ethanol + NADP+ <=> Acetaldehyde + NADPH + H+ (R00746, EC 1.1.1.2). Catalysed by alcohol dehydrogenase (NADP+): J162_00141.
  Ethanol <=> Acetaldehyde. Ethanol + NAD+ <=> Acetaldehyde + NADH + H+ (R00754, EC 1.1.1.1). Catalysed by alcohol dehydrogenase: J162_02994; S-(hydroxymethyl)glutathione dehydrogenase / alcohol dehydrogenase: J162_00769, J162_00853.
  D-Fructose 1-phosphate <=> Glycerone phosphate. D-Fructose 1-phosphate <=> Glycerone phosphate + D-Glyceraldehyde (R02568, EC 4.1.2.13). Catalysed by fructose-bisphosphate aldolase, class I: J162_03507.
  D-Glucose 1-phosphate <=> alpha-D-Glucose. D-Glucose 1-phosphate + H2O <=> alpha-D-Glucose + Orthophosphate (R00947, EC 3.1.3.10). Catalysed by glucose-1-phosphatase: J162_03592.
  alpha-D-Glucose <=> beta-D-Glucose (R01602, EC 5.1.3.3). Catalysed by aldose 1-epimerase: J162_01425.
  D-Glucono-1,5-lactone <=> D-Gluconic acid. D-Glucono-1,5-lactone + H2O <=> D-Gluconic acid (R01519, EC 3.1.1.17). Catalysed by gluconolactonase: J162_00666, J162_04384.
  beta-D-Glucose <=> beta-D-Glucose 6-phosphate. ATP + beta-D-Glucose <=> ADP + beta-D-Glucose 6-phosphate (R01600, EC 2.7.1.2). Catalysed by glucokinase: J162_02219, J162_03235, J162_03281.
  alpha-D-Glucose <=> alpha-D-Glucose 6-phosphate. ATP + alpha-D-Glucose <=> ADP + alpha-D-Glucose 6-phosphate (R01786, EC 2.7.1.2). Catalysed by glucokinase: J162_02219, J162_03235, J162_03281.
  D-Glucose 1-phosphate <=> alpha-D-Glucose 6-phosphate (R00959, EC 5.4.2.2). Catalysed by phosphomannomutase / phosphoglucomutase: J162_03741, J162_04068.
  Butanoyl-CoA <=> Crotonoyl-CoA. Butanoyl-CoA + NAD+ <=> Crotonoyl-CoA + NADH + H+ (R01171, EC 1.3.1.44). Catalysed by enoyl-[acyl-carrier protein] reductase / trans-2-enoyl-CoA reductase (NAD+): J162_00253.
  Benzoyl phosphate <=> Benzoate. Benzoyl phosphate + H2O <=> Benzoate + Orthophosphate (R01421, EC 3.6.1.7). Catalysed by acylphosphatase: J162_01061.
  D-Glucuronate <=> D-Fructuronate (R01482, EC 5.3.1.12). Catalysed by glucuronate isomerase: J162_04387.
  Pyridoxamine <=> Pyridoxal. Pyridoxamine + H2O + Oxygen <=> Pyridoxal + Ammonia + Hydrogen peroxide (R01710, EC 1.4.3.5). Catalysed by pyridoxamine 5'-phosphate oxidase: J162_03174.
  Pyridoxine <=> Pyridoxal. Pyridoxine + Oxygen <=> Pyridoxal + Hydrogen peroxide (R01711, EC 1.4.3.5). Catalysed by pyridoxamine 5'-phosphate oxidase: J162_03174.
  L-Homoserine <=> O-Phospho-L-homoserine. ATP + L-Homoserine <=> ADP + O-Phospho-L-homoserine (R01771, EC 2.7.1.39). Catalysed by homoserine kinase: J162_01965.
  O-Phospho-L-homoserine <=> L-Threonine. O-Phospho-L-homoserine + H2O <=> L-Threonine + Orthophosphate (R01466, EC 4.2.3.1). Catalysed by threonine synthase: J162_01967.
  L-Threonine <=> Glycine. L-Threonine <=> Glycine + Acetaldehyde (R00751, EC 4.1.2.48). Catalysed by threonine aldolase: J162_00596.
  L-Homoserine <=> L-Aspartate 4-semialdehyde. L-Homoserine + NAD+ <=> L-Aspartate 4-semialdehyde + NADH + H+ (R01773, EC 1.1.1.3). Catalysed by homoserine dehydrogenase: J162_03203; bifunctional aspartokinase / homoserine dehydrogenase 1: J162_01964.
  L-Homoserine <=> L-Aspartate 4-semialdehyde. L-Homoserine + NADP+ <=> L-Aspartate 4-semialdehyde + NADPH + H+ (R01775, EC 1.1.1.3). Catalysed by homoserine dehydrogenase: J162_03203; bifunctional aspartokinase / homoserine dehydrogenase 1: J162_01964.
  L-Homoserine <=> O-Succinyl-L-homoserine. Succinyl-CoA + L-Homoserine <=> CoA + O-Succinyl-L-homoserine (R01777, EC 2.3.1.46). Catalysed by homoserine O-acetyltransferase/O-succinyltransferase: J162_02494, J162_03205.
  Pectate <=> Digalacturonate. Pectate + H2O <=> Digalacturonate + Pectate (R02360, EC 3.2.1.15). Catalysed by polygalacturonase: J162_00778, J162_02535.
  Pectate <=> 4-(4-Deoxy-alpha-D-gluc-4-enuronosyl)-D-galacturonate. Pectate <=> 4-(4-Deoxy-alpha-D-gluc-4-enuronosyl)-D-galacturonate + Pectate (R02361, EC 4.2.2.2). Catalysed by pectate lyase: J162_02533, J162_03150, J162_03724.
  2,4-Diketo-3-deoxy-L-fuconate <=> (S)-Lactate. 2,4-Diketo-3-deoxy-L-fuconate + H2O <=> (S)-Lactate + Pyruvate (R10691, EC 3.7.1.26). Catalysed by 2,4-didehydro-3-deoxy-L-rhamnonate hydrolase: J162_04324.
  D-Mannonate <=> D-Fructuronate. D-Mannonate + NAD+ <=> D-Fructuronate + NADH + H+ (R02454, EC 1.1.1.57). Catalysed by fructuronate reductase: J162_04370.
  epsilon-Caprolactone <=> 6-Hydroxyhexanoic acid. epsilon-Caprolactone + H2O <=> 6-Hydroxyhexanoic acid (R03751, EC 3.1.1.17). Catalysed by gluconolactonase: J162_00666, J162_04384.
  N-Succinyl-LL-2,6-diaminoheptanedioate <=> LL-2,6-Diaminoheptanedioate. N-Succinyl-LL-2,6-diaminoheptanedioate + H2O <=> Succinate + LL-2,6-Diaminoheptanedioate (R02734, EC 3.5.1.18). Catalysed by succinyl-diaminopimelate desuccinylase: J162_01575.
  LL-2,6-Diaminoheptanedioate <=> meso-2,6-Diaminoheptanedioate (R02735, EC 5.1.1.7). Catalysed by diaminopimelate epimerase: J162_00751.
  meso-2,6-Diaminoheptanedioate <=> L-Lysine. meso-2,6-Diaminoheptanedioate <=> L-Lysine + CO2 (R00451, EC 4.1.1.20). Catalysed by diaminopimelate decarboxylase: J162_03342; bifunctional diaminopimelate decarboxylase / aspartate kinase: J162_03074.
  Vanillate <=> 3,4-Dihydroxybenzoate. Vanillate + Oxygen + NADH + H+ <=> 3,4-Dihydroxybenzoate + NAD+ + H2O + Formaldehyde (R05274, EC 1.14.13.82). Catalysed by vanillate monooxygenase: J162_00481; vanillate monooxygenase ferredoxin subunit: J162_00480.
  L-Fuculose 1-phosphate <=> (S)-Lactaldehyde + Glycerone phosphate. L-Fuculose 1-phosphate <=> Glycerone phosphate + (S)-Lactaldehyde (R02262, EC 4.1.2.17). Catalysed by L-fuculose-phosphate aldolase: J162_04380.
  D-Fructose <=> D-Fructose 1-phosphate. Protein N(pi)-phospho-L-histidine + D-Fructose <=> Protein histidine + D-Fructose 1-phosphate (R03232, EC 2.7.1.202). Catalysed by fructose PTS system EIIBC or EIIC component: J162_02667.
  2-Carboxy-2,5-dihydro-5-oxofuran-2-acetate <=> 3-Carboxy-cis,cis-muconate (R03307, EC 5.5.1.2). Catalysed by 3-carboxy-cis,cis-muconate cycloisomerase: J162_00487.
  2-Carboxy-2,5-dihydro-5-oxofuran-2-acetate <=> 2-Oxo-2,3-dihydrofuran-5-acetate. 2-Carboxy-2,5-dihydro-5-oxofuran-2-acetate <=> 2-Oxo-2,3-dihydrofuran-5-acetate + CO2 (R03470, EC 4.1.1.44). Catalysed by 4-carboxymuconolactone decarboxylase: J162_00489.
  D-Allose 6-phosphate <=> D-Allulose 6-phosphate (R09030, EC 5.3.1.6). Catalysed by ribose 5-phosphate isomerase B: J162_00283.
  3-Hydroxy-3-(4-methylpent-3-en-1-yl)glutaryl-CoA <=> 7-Methyl-3-oxo-6-octenoyl-CoA. 3-Hydroxy-3-(4-methylpent-3-en-1-yl)glutaryl-CoA <=> 7-Methyl-3-oxo-6-octenoyl-CoA + Acetate (R08090, EC 4.1.3.4). Catalysed by hydroxymethylglutaryl-CoA lyase: J162_01995.
  7-Methyl-3-oxo-6-octenoyl-CoA <=> 5-Methylhex-4-enoyl-CoA + Acetyl-CoA. 7-Methyl-3-oxo-6-octenoyl-CoA + CoA <=> 5-Methylhex-4-enoyl-CoA + Acetyl-CoA (R08091, EC 2.3.1.16). Catalysed by acetyl-CoA acyltransferase: J162_02161.
  (2E)-5-Methylhexa-2,4-dienoyl-CoA <=> 3-Hydroxy-5-methylhex-4-enoyl-CoA. (2E)-5-Methylhexa-2,4-dienoyl-CoA + H2O <=> 3-Hydroxy-5-methylhex-4-enoyl-CoA (R08093, EC 4.2.1.17). Catalysed by 3-hydroxyacyl-CoA dehydrogenase / enoyl-CoA hydratase / 3-hydroxybutyryl-CoA epimerase: J162_01458.
  3-Hydroxy-5-methylhex-4-enoyl-CoA <=> 5-Methyl-3-oxo-4-hexenoyl-CoA. 3-Hydroxy-5-methylhex-4-enoyl-CoA + NAD+ <=> 5-Methyl-3-oxo-4-hexenoyl-CoA + NADH + H+ (R08094, EC 1.1.1.35). Catalysed by 3-hydroxyacyl-CoA dehydrogenase / enoyl-CoA hydratase / 3-hydroxybutyryl-CoA epimerase: J162_01458.
  5-Methyl-3-oxo-4-hexenoyl-CoA <=> 3-Methylcrotonyl-CoA. 5-Methyl-3-oxo-4-hexenoyl-CoA + CoA <=> 3-Methylcrotonyl-CoA + Acetyl-CoA (R08095, EC 2.3.1.16). Catalysed by acetyl-CoA acyltransferase: J162_02161.
  O-Phospho-L-serine <=> 3-Phosphonooxypyruvate. O-Phospho-L-serine + 2-Oxoglutarate <=> 3-Phosphonooxypyruvate + L-Glutamate (R04173, EC 2.6.1.52). Catalysed by phosphoserine aminotransferase: J162_01797.
  2,3,4,5-Tetrahydrodipicolinate <=> (2S,4S)-4-Hydroxy-2,3,4,5-tetrahydrodipicolinate. 2,3,4,5-Tetrahydrodipicolinate + NAD+ + H2O <=> (2S,4S)-4-Hydroxy-2,3,4,5-tetrahydrodipicolinate + NADH + H+ (R04198, EC 1.17.1.8). Catalysed by 4-hydroxy-tetrahydrodipicolinate reductase: J162_02004.
  2,3,4,5-Tetrahydrodipicolinate <=> (2S,4S)-4-Hydroxy-2,3,4,5-tetrahydrodipicolinate. 2,3,4,5-Tetrahydrodipicolinate + NADP+ + H2O <=> (2S,4S)-4-Hydroxy-2,3,4,5-tetrahydrodipicolinate + NADPH + H+ (R04199, EC 1.17.1.8). Catalysed by 4-hydroxy-tetrahydrodipicolinate reductase: J162_02004.
  Protoanemonin <=> cis-Acetylacrylate. Protoanemonin + H2O <=> cis-Acetylacrylate (R05510, EC 3.1.1.45). Catalysed by carboxymethylenebutenolidase: J162_02904.
  2,3,4,5-Tetrahydrodipicolinate <=> N-Succinyl-2-L-amino-6-oxoheptanedioate. Succinyl-CoA + 2,3,4,5-Tetrahydrodipicolinate + H2O <=> CoA + N-Succinyl-2-L-amino-6-oxoheptanedioate (R04365, EC 2.3.1.117). Catalysed by 2,3,4,5-tetrahydropyridine-2,6-dicarboxylate N-succinyltransferase: J162_01573.
  N-Succinyl-LL-2,6-diaminoheptanedioate <=> N-Succinyl-2-L-amino-6-oxoheptanedioate. N-Succinyl-LL-2,6-diaminoheptanedioate + 2-Oxoglutarate <=> N-Succinyl-2-L-amino-6-oxoheptanedioate + L-Glutamate (R04475, EC 2.6.1.17). Catalysed by acetylornithine/N-succinyldiaminopimelate aminotransferase: J162_03593.
  4-Carboxy-4-hydroxy-2-oxoadipate <=> (1E,3E)-4-Hydroxybuta-1,3-diene-1,2,4-tricarboxylate. 4-Carboxy-4-hydroxy-2-oxoadipate <=> (1E)-4-Oxobut-1-ene-1,2,4-tricarboxylate + H2O (R04478, EC 4.2.1.83). Catalysed by 4-oxalmesaconate hydratase: J162_04290.
  (1E,3E)-4-Hydroxybuta-1,3-diene-1,2,4-tricarboxylate <=> (1E)-4-Oxobut-1-ene-1,2,4-tricarboxylate. (1E)-4-Oxobut-1-ene-1,2,4-tricarboxylate <=> (1E,3E)-4-Hydroxybuta-1,3-diene-1,2,4-tricarboxylate (R07839, EC 5.3.2.8). Catalysed by 4-oxalomesaconate tautomerase: J162_04289.
  cis-4-Carboxymethylenebut-2-en-4-olide <=> 2-Maleylacetate. cis-4-Carboxymethylenebut-2-en-4-olide + H2O <=> 2-Maleylacetate (R03893, EC 3.1.1.45). Catalysed by carboxymethylenebutenolidase: J162_02904.
  Chloroacetaldehyde <=> Chloroacetic acid. Chloroacetaldehyde + NAD+ + H2O <=> Chloroacetic acid + NADH + H+ (R05286, EC 1.2.1.3). Catalysed by aldehyde dehydrogenase (NAD+): J162_01005, J162_04375.
  trans-3-Chloro-2-propene-1-ol <=> trans-3-Chloroallyl aldehyde. trans-3-Chloro-2-propene-1-ol + NAD+ <=> trans-3-Chloroallyl aldehyde + NADH + H+ (R05233, EC 1.1.1.1). Catalysed by alcohol dehydrogenase: J162_02994; S-(hydroxymethyl)glutathione dehydrogenase / alcohol dehydrogenase: J162_00769, J162_00853.
  trans-3-Chloroallyl aldehyde <=> trans-3-Chloroacrylic acid. trans-3-Chloroallyl aldehyde + H2O <=> trans-3-Chloroacrylic acid + 2 H+ (R05237, EC 1.2.1.3). Catalysed by aldehyde dehydrogenase (NAD+): J162_01005, J162_04375.
  cis-3-Chloro-2-propene-1-ol <=> cis-3-Chloroallyl aldehyde. cis-3-Chloro-2-propene-1-ol + NAD+ <=> cis-3-Chloroallyl aldehyde + NADH + H+ (R05234, EC 1.1.1.1). Catalysed by alcohol dehydrogenase: J162_02994; S-(hydroxymethyl)glutathione dehydrogenase / alcohol dehydrogenase: J162_00769, J162_00853.
  cis-3-Chloroallyl aldehyde <=> cis-3-Chloroacrylic acid. cis-3-Chloroallyl aldehyde + H2O <=> cis-3-Chloroacrylic acid + 2 H+ (R05238, EC 1.2.1.3). Catalysed by aldehyde dehydrogenase (NAD+): J162_01005, J162_04375.
  Benzoylacetyl-CoA <=> Benzoyl-CoA. Benzoylacetyl-CoA + CoA <=> Benzoyl-CoA + Acetyl-CoA (R05506, EC 2.3.1.16). Catalysed by acetyl-CoA acyltransferase: J162_02161.
  Phenylpropanoate <=> cis-3-(Carboxy-ethyl)-3,5-cyclo-hexadiene-1,2-diol. Phenylpropanoate + Oxygen + NADH + H+ <=> cis-3-(Carboxy-ethyl)-3,5-cyclo-hexadiene-1,2-diol + NAD+ (R06782, EC 1.14.12.19). Catalysed by 3-phenylpropionate/trans-cinnamate dioxygenase ferredoxin component: J162_03104.
  cis-2-Chloro-4-carboxymethylenebut-2-en-1,4-olide <=> 2-Chloromaleylacetate. cis-2-Chloro-4-carboxymethylenebut-2-en-1,4-olide + H2O <=> 2-Chloromaleylacetate (R05511, EC 3.1.1.45). Catalysed by carboxymethylenebutenolidase: J162_02904.
  trans-4-Carboxymethylenebut-2-en-4-olide <=> 2-Maleylacetate. trans-4-Carboxymethylenebut-2-en-4-olide + H2O <=> 2-Maleylacetate (R06838, EC 3.1.1.45). Catalysed by carboxymethylenebutenolidase: J162_02904.
  Urea-1-carboxylate <=> CO2. Urea-1-carboxylate + H2O <=> 2 CO2 + 2 Ammonia (R00005, EC 3.5.1.54). Catalysed by allophanate hydrolase: J162_04465.
  D-Mannonate <=> 2-Dehydro-3-deoxy-D-gluconate. D-Mannonate <=> 2-Dehydro-3-deoxy-D-gluconate + H2O (R05606, EC 4.2.1.8). Catalysed by mannonate dehydratase: J162_04367.
  2,5-Dichloro-carboxymethylenebut-2-en-4-olide <=> 2,5-Dichloro-4-oxohex-2-enedioate. 2,5-Dichloro-carboxymethylenebut-2-en-4-olide + H2O <=> 2,5-Dichloro-4-oxohex-2-enedioate (R06835, EC 3.1.1.45). Catalysed by carboxymethylenebutenolidase: J162_02904.
  1-Hydroxymethylnaphthalene <=> 1-Naphthaldehyde. 1-Hydroxymethylnaphthalene + NAD+ <=> 1-Naphthaldehyde + NADH + H+ (R06917, EC 1.1.1.1). Catalysed by alcohol dehydrogenase: J162_02994; S-(hydroxymethyl)glutathione dehydrogenase / alcohol dehydrogenase: J162_00769, J162_00853.
  (2-Naphthyl)methanol <=> 2-Naphthaldehyde. (2-Naphthyl)methanol + NAD+ <=> 2-Naphthaldehyde + NADH + H+ (R06927, EC 1.1.1.1). Catalysed by alcohol dehydrogenase: J162_02994; S-(hydroxymethyl)glutathione dehydrogenase / alcohol dehydrogenase: J162_00769, J162_00853.
  2-Phenylacetamide <=> Phenylacetic acid. 2-Phenylacetamide + H2O <=> Phenylacetic acid + Ammonia (R02540, EC 3.5.1.4). Catalysed by amidase: J162_01125.
  Benzamide <=> Benzoate. Benzamide + H2O <=> Benzoate + Ammonia (R05590, EC 3.5.1.4). Catalysed by amidase: J162_01125.
  Trinitrotoluene <=> 4-Hydroxylamino-2,6-dinitrotoluene. Trinitrotoluene + 2 NADPH + 2 H+ <=> 4-Hydroxylamino-2,6-dinitrotoluene + 2 NADP+ + H2O (R08014, EC 1.-.-.-). Catalysed by N-ethylmaleimide reductase: J162_01503.
  Trinitrotoluene <=> 4-Hydroxylamino-2,6-dinitrotoluene. Trinitrotoluene + 2 NADH + 2 H+ <=> 4-Hydroxylamino-2,6-dinitrotoluene + 2 NAD+ + H2O (R08017, EC 1.-.-.-). Catalysed by N-ethylmaleimide reductase: J162_01503.
  Trinitrotoluene <=> 2-Hydroxylamino-4,6-dinitrotoluene. Trinitrotoluene + 2 NADH + 2 H+ <=> 2-Hydroxylamino-4,6-dinitrotoluene + 2 NAD+ + H2O (R08042, EC 1.-.-.-). Catalysed by N-ethylmaleimide reductase: J162_01503.
  Links (R)-(+)-Citronellal and Citronellate. (R)-(+)-Citronellal + NAD+ + H2O <=> Citronellate + NADH + H+ (R08087, EC 1.2.1.-). Catalysed by citronellol/citronellal dehydrogenase: J162_03595.
  Links (S)-(-)-Citronellal and Citronellate. (S)-(-)-Citronellal + NAD+ + H2O <=> Citronellate + NADH + H+ (R08096, EC 1.2.1.-). Catalysed by citronellol/citronellal dehydrogenase: J162_03595.
  5-Fluoromuconolactone <=> 2-Maleylacetate. 5-Fluoromuconolactone + H2O <=> 2-Maleylacetate + Hydrofluoric acid (R08120, EC 3.1.1.45). Catalysed by carboxymethylenebutenolidase: J162_02904.
  4-Fluoromuconolactone <=> 2-Maleylacetate. 4-Fluoromuconolactone + H2O <=> 2-Maleylacetate + Hydrofluoric acid (R08121, EC 3.1.1.45). Catalysed by carboxymethylenebutenolidase: J162_02904.
  L-Fucose <=> L-Fucono-1,5-lactone. L-Fucose + NAD+ <=> L-Fucono-1,5-lactone + NADH + H+ (R08926, EC 1.1.1.122). Catalysed by D-threo-aldose 1-dehydrogenase: J162_00272, J162_04321.
  L-Fucono-1,5-lactone <=> L-Fuconate. L-Fucono-1,5-lactone + H2O <=> L-Fuconate (R10689, EC 3.1.1.120). Catalysed by L-fucono-1,5-lactonase: J162_04322.
  L-Fuconate <=> 2-Dehydro-3-deoxy-L-fuconate. L-Fuconate <=> 2-Dehydro-3-deoxy-L-fuconate + H2O (R03688, EC 4.2.1.68). Catalysed by L-fuconate dehydratase: J162_04325.
  2-Dehydro-3-deoxy-L-fuconate <=> 2,4-Diketo-3-deoxy-L-fuconate. 2-Dehydro-3-deoxy-L-fuconate + NAD+ <=> 2,4-Diketo-3-deoxy-L-fuconate + NADH + H+ (R10690, EC 1.1.1.434). Catalysed by 2-dehydro-3-deoxy-L-fuconate 4-dehydrogenase: J162_04323.
  2,3,5-Trichlorodienelactone <=> 2,3,5-Trichloromaleylacetate. 2,3,5-Trichlorodienelactone + H2O <=> 2,3,5-Trichloromaleylacetate (R09136, EC 3.1.1.45). Catalysed by carboxymethylenebutenolidase: J162_02904.
  3-Chloro-2-methyldienelactone <=> 3-Chloro-2-methylmaleylacetate. 3-Chloro-2-methyldienelactone + H2O <=> 3-Chloro-2-methylmaleylacetate (R09220, EC 3.1.1.45). Catalysed by carboxymethylenebutenolidase: J162_02904.
  2-Chloro-5-methyl-cis-dienelactone <=> 2-Chloro-5-methylmaleylacetate. 2-Chloro-5-methyl-cis-dienelactone + H2O <=> 2-Chloro-5-methylmaleylacetate (R09222, EC 3.1.1.45). Catalysed by carboxymethylenebutenolidase: J162_02904.
  Links beta-Citronellol and (R)-(+)-Citronellal. beta-Citronellol + NAD+ <=> (R)-(+)-Citronellal + NADH + H+ (R10125, EC 1.1.1.-). Catalysed by citronellol/citronellal dehydrogenase: J162_03595.
  Links (-)-Citronellol and (S)-(-)-Citronellal. (-)-Citronellol + NAD+ <=> (S)-(-)-Citronellal + NADH + H+ (R10126, EC 1.1.1.-). Catalysed by citronellol/citronellal dehydrogenase: J162_03595.
  Methanesulfonic acid <=> Sulfite. Methanesulfonic acid + Reduced FMN + Oxygen <=> FMN + Sulfite + H2O + Formaldehyde (R10206, EC 1.14.14.34, 1.14.14.5). Catalysed by FMN reductase: J162_00449, J162_00974; alkanesulfonate monooxygenase: J162_00973.
  Oxamate <=> Ammonia + Oxalate. Oxamate + H2O <=> Oxalate + Ammonia (R11617, EC 3.5.1.126). Catalysed by oxamate amidohydrolase: J162_00420.
  3,24-Dioxocholest-4-en-26-oyl-CoA <=> 3-Oxochol-4-en-24-oyl-CoA. 3,24-Dioxocholest-4-en-26-oyl-CoA + CoA <=> 3-Oxochol-4-en-24-oyl-CoA + Propanoyl-CoA (R13467, EC 2.3.1.16). Catalysed by acetyl-CoA acyltransferase: J162_02161.
  3,22-Dioxochol-4-en-24-oyl-CoA <=> 3-Oxopregnene-20-carboxyl-CoA. 3,22-Dioxochol-4-en-24-oyl-CoA + CoA <=> 3-Oxopregnene-20-carboxyl-CoA + Acetyl-CoA (R13471, EC 2.3.1.16). Catalysed by acetyl-CoA acyltransferase: J162_02161.
  3-[(3aS,4S,5R,7aS)-5-Hydroxy-7a-methyl-1-oxooctahydro-1H-inden-4-yl]-3-oxopropanoyl-CoA <=> (3aS,4S,5R,7aS)-5-Hydroxy-7a-methyl-1-oxooctahydro-1H-indene-4-carboxyl-CoA + Acetyl-CoA. 3-[(3aS,4S,5R,7aS)-5-Hydroxy-7a-methyl-1-oxooctahydro-1H-inden-4-yl]-3-oxopropanoyl-CoA + CoA <=> (3aS,4S,5R,7aS)-5-Hydroxy-7a-methyl-1-oxooctahydro-1H-indene-4-carboxyl-CoA + Acetyl-CoA (R13479, EC 2.3.1.16). Catalysed by acetyl-CoA acyltransferase: J162_02161.
  9-Carboxy-6-methyl-3,7-dioxononanoyl-CoA <=> 7-Carboxy-4-methyl-5-oxoheptanoyl-CoA. 9-Carboxy-6-methyl-3,7-dioxononanoyl-CoA + CoA <=> 7-Carboxy-4-methyl-5-oxoheptanoyl-CoA + Acetyl-CoA (R13483, EC 2.3.1.16). Catalysed by acetyl-CoA acyltransferase: J162_02161.
  Guanidine <=> Carboxyguanidine. ATP + Guanidine + HCO3- <=> ADP + Orthophosphate + Carboxyguanidine (R13626, EC 6.3.4.26). Catalysed by urea/guanidine carboxylase: J162_04464.

## Other genes on the map
  J162_00281: 5-keto 4-deoxyuronate isomerase [K01815; EC 5.3.1.17]
  J162_01006: Enoyl-CoA hydratase/carnithine racemase [K18383; EC 4.1.2.61]

This pathway is Microbial metabolism in diverse environments - Xanthomonas citri pv. citri MN10.
KEGG pathway xcw01120

## Modules complete in this genome
  Pentose phosphate pathway (Pentose phosphate cycle) (M00004)
  Pentose phosphate pathway, oxidative phase, glucose-6P => ribulose-5P (M00006)
  Pentose phosphate pathway, non-oxidative phase, fructose-6P => ribose-5P (M00007)
  Entner-Doudoroff pathway, glucose-6P => glyceraldehyde-3P + pyruvate (M00008)
  Assimilatory sulfate reduction, sulfate => H2S (M00176)
  CAM (Crassulacean acid metabolism), dark (M00168)
  Methylcitrate cycle (M00982)

## Related pathways
  Glycolysis / Gluconeogenesis; Citrate cycle (TCA cycle); Pentose phosphate pathway; Fructose and mannose metabolism; Ascorbate and aldarate metabolism; Purine metabolism; Glycine, serine and threonine metabolism; Lysine biosynthesis; Lysine degradation; Tyrosine metabolism; Phenylalanine metabolism; Chlorocyclohexane and chlorobenzene degradation; Benzoate degradation; Fluorobenzoate degradation; Inositol phosphate metabolism; Pyruvate metabolism; Xylene degradation; Toluene degradation; Chloroalkane and chloroalkene degradation; Naphthalene degradation; Aminobenzoate degradation; Glyoxylate and dicarboxylate metabolism; Nitrotoluene degradation; Styrene degradation; Methane metabolism; Carbon fixation by Calvin cycle; Other carbon fixation pathways; Vitamin B6 metabolism; Nicotinate and nicotinamide metabolism; Atrazine degradation; Pinene, camphor and geraniol degradation; Nitrogen metabolism; Sulfur metabolism; Caprolactam degradation
